KBase model GCF_001558255.1: Oxidative Phosphorylation
Organism: Grimontia hollisae
13 reactions and 27 genes.
The model file names no subsystems; reactions are grouped by the subsystem or pathway that their identifiers have in BiGG, VMH, KEGG or MetaCyc, so a group may be only a fragment of its pathway.

1. hydrogenase (ubiquinone-8: 2 protons) (rxn10118_c0), EC 1.18.99.1
   2 H+ [cytosol] + H2 [cytosol] + Ubiquinone-8 [cytosol] → 2 H+ [extracellular space] + Ubiquinol-8 [cytosol]
   Genes: (ttcA and AL542_RS16930) or AL542_RS03910

2. succinate dehyrdogenase (rxn10126_c0)
   FADH2 + Ubiquinone-8 → FAD + H+ + Ubiquinol-8  (cytosol)
   Genes: (AL542_RS11110 and AL542_RS04460 and argS and maiA) or AL542_RS04475 or AL542_RS04470

3. quinone reductase (rxn08976_c0), EC 1.6.5.2, 1.6.5.3
   NADH + H+ + 2-Demethylmenaquinone 8 → NAD + 2-Demethylmenaquinol 8  (cytosol)
   Genes: AL542_RS17550 and AL542_RS16105

4. NAD(P) transhydrogenase (rxn10125_c0), EC 1.6.1.1
   NADH [cytosol] + NADP [cytosol] + 2 H+ [extracellular space] ⇌ NAD [cytosol] + NADPH [cytosol] + 2 H+ [cytosol]
   Genes: (AL542_RS02130 and AL542_RS02135) or typA

5. Trimethylamine N-oxide reductase (demethylmenaquinol 8) (rxn10128_c0)
   H+ [cytosol] + (CH3)3NO [cytosol] + 2-Demethylmenaquinol 8 [extracellular space] ⇌ H2O [cytosol] + (CH3)3N [cytosol] + 2-Demethylmenaquinone 8 [extracellular space]
   Genes: AL542_RS17750

6. Trimethylamine N-oxide reductase (menaquinol 8) (rxn10127_c0)
   H+ [cytosol] + (CH3)3NO [cytosol] + Menaquinol 8 [extracellular space] ⇌ H2O [cytosol] + (CH3)3N [cytosol] + Menaquinone 8 [extracellular space]
   Genes: AL542_RS17750

7. Nitrate reductase (Ubiquinol-8) (rxn10120_c0), EC 1.7.99.4
   2 H+ [cytosol] + Nitrate [cytosol] + Ubiquinol-8 [cytosol] → H2O [cytosol] + 2 H+ [extracellular space] + Nitrite [cytosol] + Ubiquinone-8 [cytosol]
   Genes: AL542_RS17625 or (AL542_RS17620 and tnpB and AL542_RS17605 and AL542_RS17615 and AL542_RS17610)

8. Nitrate reductase (Menaquinol-8) (rxn10121_c0)
   2 H+ [cytosol] + Nitrate [cytosol] + Menaquinol 8 [cytosol] ⇌ H2O [cytosol] + 2 H+ [extracellular space] + Nitrite [cytosol] + Menaquinone 8 [cytosol]
   Genes: AL542_RS17625

9. NADH dehydrogenase (menaquinone-8 & 0 protons) (rxn08971_c0), EC 1.6.5.3
   NADH + H+ + Menaquinone 8 → NAD + Menaquinol 8  (cytosol)
   Genes: AL542_RS17550 and AL542_RS16105

10. cytochrome oxidase bd (menaquinol-8: 2 protons) (rxn10806_c0)
   0.5 O2 [cytosol] + 2 H+ [cytosol] + Menaquinol 8 [cytosol] → H2O [cytosol] + 2 H+ [extracellular space] + Menaquinone 8 [cytosol]
   Genes: murG or AL542_RS03910 or ftsW or AL542_RS03905 or AL542_RS04475

11. glycerol-3-phosphate dehydrogenase (menaquinone-8) (rxn08557_c0), EC 1.1.99.5
   Glycerol-3-phosphate + Menaquinone 8 → Glycerone-phosphate + Menaquinol 8  (cytosol)
   Genes: AL542_RS09165 or (AL542_RS17385 and AL542_RS17380)

12. Hydrogenase (menaquinone8: 2 protons) (rxn10119_c0), EC 1.18.99.1
   2 H+ [cytosol] + H2 [cytosol] + Menaquinone 8 [cytosol] → 2 H+ [extracellular space] + Menaquinol 8 [cytosol]
   Genes: ttcA and AL542_RS16930

13. Hydrogenase (Demethylmenaquinone-8: 2 protons) (rxn10117_c0), EC 1.18.99.1
   2 H+ [cytosol] + H2 [cytosol] + 2-Demethylmenaquinone 8 [cytosol] → 2 H+ [extracellular space] + 2-Demethylmenaquinol 8 [cytosol]
   Genes: ttcA and AL542_RS16930

Genes: ttcA, AL542_RS16930, AL542_RS03910, AL542_RS11110, AL542_RS04460, argS, maiA, AL542_RS04475, AL542_RS04470, AL542_RS17550, AL542_RS16105, AL542_RS02130, AL542_RS02135, typA, AL542_RS09165, AL542_RS17385, AL542_RS17380, AL542_RS17625, AL542_RS17750, AL542_RS17620, tnpB, AL542_RS17605, AL542_RS17615, AL542_RS17610, murG, ftsW, AL542_RS03905